bin41.mdl (vicru93/Community-scale-metabolic-modelling-in-AD): Reactions with no subsystem (part 1 of 2)
Organism: an organism or community that the file does not name
97 reactions and 251 genes.

1. FACOAL160(ISO), EC 6.2.1.3
   ATP + CoA + fa6 → PPi + AMP + fa6coa  (cytosol)
   Genes: bin41_SPAdes_re-assembly_contigs.fa_assembly.RAST.CDS.62_mRNA and bin41_SPAdes_re-assembly_contigs.fa_assembly.RAST.CDS.538_mRNA and bin41_SPAdes_re-assembly_contigs.fa_assembly.RAST.CDS.1189 and bin41_SPAdes_re-assembly_contigs.fa_assembly.RAST.CDS.62 and bin41_SPAdes_re-assembly_contigs.fa_assembly.RAST.CDS.538 and bin41_SPAdes_re-assembly_contigs.fa_assembly.RAST.CDS.1653 and bin41_SPAdes_re-assembly_contigs.fa_assembly.RAST.CDS.1653_mRNA and bin41_SPAdes_re-assembly_contigs.fa_assembly.RAST.CDS.1189_mRNA
   MetaNetX MNXR134818

2. [Acyl-carrier-protein] acetyltransferase
   CoA + Myristoyl-ACP ⇌ Myristoyl-CoA + ACP  (cytosol)
   Genes: bin41_SPAdes_re-assembly_contigs.fa_assembly.RAST.CDS.1981 and bin41_SPAdes_re-assembly_contigs.fa_assembly.RAST.CDS.1981_mRNA
   MetaNetX MNXR123649

3. GramNegativeBiomass
   0.0121667 DNA + 0.544167 Protein + 0.191167 mRNA + 0.00160004 CoA + 0.00160004 ACP + 0.00160004 NAD + 0.00160004 NADP + 0.00160004 K+ + 0.00160004 Mg + 0.00160004 fe3 + 0.00160004 Ca2+ + 0.00160004 Cl- + 0.00160004 Co2+ + 0.00160004 Cu2+ + 0.00160004 FAD + 0.00160004 Fe2+ + 0.00160004 Mn2+ + 0.00160004 Sulfate + 0.00160004 Zn2+ + 0.00160004 Pyridoxal phosphate + 0.00160004 Riboflavin + 0.00160004 S-Adenosyl-L-methionine + 0.00160004 10-Formyltetrahydrofolate + 0.00160004 Tetrahydrofolate + 0.00160004 5-Methyltetrahydrofolate + 0.00160004 GSH + 0.00160004 Heme + 0.00160004 Siroheme + 0.00160004 Spermidine + 0.00160004 Putrescine + 0.00160004 TPP + 0.00160004 Ubiquinone-8 + 0.00160004 2-Demethylmenaquinone 8 + 0.00160004 Menaquinone 8 + 0.00160004 Calomide + 0.0248035 Stearoylcardiolipin (B. subtilis) + 0.0248035 Phosphatidylglycerol dioctadecanoyl + 0.0248035 phosphatidylethanolamine dioctadecanoyl + 0.0320793 Lauroyl-KDO2-lipid IV(A) + 0.0320793 Bactoprenyl diphosphate + 0.0320793 Peptidoglycan polymer (n subunits) + 40 ATP + 40 H2O → 0.00160004 apo-ACP + 39.9984 Phosphate + 0.00160004 Dimethylbenzimidazole + 0.00160004 Cobinamide + 0.0320793 Peptidoglycan polymer (n-1 subunits) + 40 ADP + 40 H+ + Biomass  (cytosol)

4. Peptidoglycan subunit synthesis
   Undecaprenyl-diphospho-N-acetylmuramoyl--N-acetylglucosamine-L-ala-D-glu-meso-2-6-diaminopimeloyl-D-ala-D-ala + Peptidoglycan polymer (n-1 subunits) ⇌ Bactoprenyl diphosphate + Peptidoglycan polymer (n subunits)  (cytosol)
   Genes: bin41_SPAdes_re-assembly_contigs.fa_assembly.RAST.CDS.159
   MetaNetX MNXR136199

5. isohexadecanoyl-phosphatidate cytidylyltransferase, EC 2.7.7.41
   CTP + 1,2-diisohexadecanoyl-sn-glycerol 3-phosphate → PPi + H+ + CDP-1,2-diisohexadecanoylglycerol  (cytosol)
   Genes: bin41_SPAdes_re-assembly_contigs.fa_assembly.RAST.CDS.1408_mRNA and bin41_SPAdes_re-assembly_contigs.fa_assembly.RAST.CDS.1408
   MetaNetX MNXR136221

6. isohexadecanoyl-CDPdiacylglycerol-serine O-phosphatidyltransferase, EC 2.7.8.8
   L-Serine + CDP-1,2-diisohexadecanoylglycerol → CMP + 2 H+ + Diisohexadecanoylphosphatidylserine  (cytosol)
   Genes: bin41_SPAdes_re-assembly_contigs.fa_assembly.RAST.CDS.912 and bin41_SPAdes_re-assembly_contigs.fa_assembly.RAST.CDS.912_mRNA
   MetaNetX MNXR136227

7. isohexadecanoyl-phosphatidylserine decarboxylase, EC 4.1.1.65
   2 H+ + Diisohexadecanoylphosphatidylserine → CO2 + Diisohexadecanoylphosphatidylethanolamine  (cytosol)
   Genes: bin41_SPAdes_re-assembly_contigs.fa_assembly.RAST.CDS.1407 and bin41_SPAdes_re-assembly_contigs.fa_assembly.RAST.CDS.1407_mRNA
   MetaNetX MNXR136233

8. Gly-Phe aminopeptidase, EC 3.4.11.2
   H2O + Gly-Phe ⇌ Glycine + L-Phenylalanine  (cytosol)
   Genes: (bin41_SPAdes_re-assembly_contigs.fa_assembly.RAST.CDS.668 and bin41_SPAdes_re-assembly_contigs.fa_assembly.RAST.CDS.668_mRNA) or bin41_SPAdes_re-assembly_contigs.fa_assembly.RAST.CDS.2048 or bin41_SPAdes_re-assembly_contigs.fa_assembly.RAST.CDS.2048
   MetaNetX MNXR100357

9. aminopeptidase, EC 3.4.13.18
   H2O + L-alanylglycine ⇌ Glycine + L-Alanine  (cytosol)
   Genes: (bin41_SPAdes_re-assembly_contigs.fa_assembly.RAST.CDS.668 and bin41_SPAdes_re-assembly_contigs.fa_assembly.RAST.CDS.668_mRNA) or bin41_SPAdes_re-assembly_contigs.fa_assembly.RAST.CDS.2048 or bin41_SPAdes_re-assembly_contigs.fa_assembly.RAST.CDS.2048
   Rhea 36468; MetaNetX MNXR123346

10. Gly-Try aminopeptidase, EC 3.4.11.2
   H2O + Gly-Tyr ⇌ Glycine + L-Tyrosine  (cytosol)
   Genes: (bin41_SPAdes_re-assembly_contigs.fa_assembly.RAST.CDS.668 and bin41_SPAdes_re-assembly_contigs.fa_assembly.RAST.CDS.668_mRNA) or bin41_SPAdes_re-assembly_contigs.fa_assembly.RAST.CDS.2048 or bin41_SPAdes_re-assembly_contigs.fa_assembly.RAST.CDS.2048
   MetaNetX MNXR129847

11. aminopeptidase, EC 3.4.13.18
   H2O + Gly-Gln ⇌ Glycine + L-Glutamine  (cytosol)
   Genes: (bin41_SPAdes_re-assembly_contigs.fa_assembly.RAST.CDS.668 and bin41_SPAdes_re-assembly_contigs.fa_assembly.RAST.CDS.668_mRNA) or bin41_SPAdes_re-assembly_contigs.fa_assembly.RAST.CDS.2048 or bin41_SPAdes_re-assembly_contigs.fa_assembly.RAST.CDS.2048
   Rhea 37316; MetaNetX MNXR123351

12. Gly-Cys aminopeptidase, EC 3.4.11.2
   H2O + Gly-Cys ⇌ Glycine + L-Cysteine  (cytosol)
   Genes: (bin41_SPAdes_re-assembly_contigs.fa_assembly.RAST.CDS.668 and bin41_SPAdes_re-assembly_contigs.fa_assembly.RAST.CDS.668_mRNA) or bin41_SPAdes_re-assembly_contigs.fa_assembly.RAST.CDS.2048 or bin41_SPAdes_re-assembly_contigs.fa_assembly.RAST.CDS.2048
   MetaNetX MNXR137157

13. Protein synthesis (B. subtilis)
   0.388589 L-Glutamate + 27.685 H2O + 35.595 ATP + 0.904338 Glycine + 0.759012 L-Alanine + 0.506271 L-Lysine + 0.356206 L-Aspartate + 0.437557 L-Arginine + 0.388589 L-Glutamine + 0.318295 L-Serine + 0.226677 L-Methionine + 0.0837204 L-Tryptophan + 0.274066 L-Phenylalanine + 0.21404 L-Tyrosine + 0.135058 L-Cysteine + 0.665814 L-Leucine + 0.140587 L-Histidine + 0.326983 L-Proline + 0.356206 L-Asparagine + 0.624744 L-Valine + 0.374372 L-Threonine + 0.428869 L-Isoleucine → Protein + 35.595 ADP + 35.595 Phosphate + 35.595 H+  (cytosol)
   Genes: bin41_SPAdes_re-assembly_contigs.fa_assembly.RAST.CDS.678_mRNA and bin41_SPAdes_re-assembly_contigs.fa_assembly.RAST.CDS.428 and bin41_SPAdes_re-assembly_contigs.fa_assembly.RAST.CDS.673_mRNA and bin41_SPAdes_re-assembly_contigs.fa_assembly.RAST.CDS.2273 and bin41_SPAdes_re-assembly_contigs.fa_assembly.RAST.CDS.1949 and bin41_SPAdes_re-assembly_contigs.fa_assembly.RAST.CDS.664_mRNA and bin41_SPAdes_re-assembly_contigs.fa_assembly.RAST.CDS.1053 and bin41_SPAdes_re-assembly_contigs.fa_assembly.RAST.CDS.674_mRNA and bin41_SPAdes_re-assembly_contigs.fa_assembly.RAST.CDS.1382 and bin41_SPAdes_re-assembly_contigs.fa_assembly.RAST.CDS.677_mRNA and bin41_SPAdes_re-assembly_contigs.fa_assembly.RAST.CDS.1376 and bin41_SPAdes_re-assembly_contigs.fa_assembly.RAST.CDS.666 and bin41_SPAdes_re-assembly_contigs.fa_assembly.RAST.CDS.1947_mRNA and bin41_SPAdes_re-assembly_contigs.fa_assembly.RAST.CDS.1867 and bin41_SPAdes_re-assembly_contigs.fa_assembly.RAST.CDS.94_mRNA and bin41_SPAdes_re-assembly_contigs.fa_assembly.RAST.CDS.615_mRNA and bin41_SPAdes_re-assembly_contigs.fa_assembly.RAST.CDS.1373_mRNA and bin41_SPAdes_re-assembly_contigs.fa_assembly.RAST.CDS.2064 and bin41_SPAdes_re-assembly_contigs.fa_assembly.RAST.CDS.1030 and bin41_SPAdes_re-assembly_contigs.fa_assembly.RAST.CDS.1950_mRNA and bin41_SPAdes_re-assembly_contigs.fa_assembly.RAST.CDS.651 and bin41_SPAdes_re-assembly_contigs.fa_assembly.RAST.CDS.649_mRNA and bin41_SPAdes_re-assembly_contigs.fa_assembly.RAST.CDS.661_mRNA and bin41_SPAdes_re-assembly_contigs.fa_assembly.RAST.CDS.401 and bin41_SPAdes_re-assembly_contigs.fa_assembly.RAST.CDS.1095 and bin41_SPAdes_re-assembly_contigs.fa_assembly.RAST.CDS.2272 and bin41_SPAdes_re-assembly_contigs.fa_assembly.RAST.CDS.400_mRNA and bin41_SPAdes_re-assembly_contigs.fa_assembly.RAST.CDS.675_mRNA and bin41_SPAdes_re-assembly_contigs.fa_assembly.RAST.CDS.679 and bin41_SPAdes_re-assembly_contigs.fa_assembly.RAST.CDS.2271_mRNA and bin41_SPAdes_re-assembly_contigs.fa_assembly.RAST.CDS.663 and bin41_SPAdes_re-assembly_contigs.fa_assembly.RAST.CDS.1952_mRNA and bin41_SPAdes_re-assembly_contigs.fa_assembly.RAST.CDS.1946 and bin41_SPAdes_re-assembly_contigs.fa_assembly.RAST.CDS.1053_mRNA and bin41_SPAdes_re-assembly_contigs.fa_assembly.RAST.CDS.1950 and bin41_SPAdes_re-assembly_contigs.fa_assembly.RAST.CDS.1952 and bin41_SPAdes_re-assembly_contigs.fa_assembly.RAST.CDS.784_mRNA and bin41_SPAdes_re-assembly_contigs.fa_assembly.RAST.CDS.16 and bin41_SPAdes_re-assembly_contigs.fa_assembly.RAST.CDS.1948 and bin41_SPAdes_re-assembly_contigs.fa_assembly.RAST.CDS.680 and bin41_SPAdes_re-assembly_contigs.fa_assembly.RAST.CDS.1377 and bin41_SPAdes_re-assembly_contigs.fa_assembly.RAST.CDS.16_mRNA and bin41_SPAdes_re-assembly_contigs.fa_assembly.RAST.CDS.1051 and bin41_SPAdes_re-assembly_contigs.fa_assembly.RAST.CDS.2056_mRNA and bin41_SPAdes_re-assembly_contigs.fa_assembly.RAST.CDS.682_mRNA and bin41_SPAdes_re-assembly_contigs.fa_assembly.RAST.CDS.2060_mRNA and bin41_SPAdes_re-assembly_contigs.fa_assembly.RAST.CDS.714 and bin41_SPAdes_re-assembly_contigs.fa_assembly.RAST.CDS.402_mRNA and bin41_SPAdes_re-assembly_contigs.fa_assembly.RAST.CDS.1090 and bin41_SPAdes_re-assembly_contigs.fa_assembly.RAST.CDS.2272_mRNA and bin41_SPAdes_re-assembly_contigs.fa_assembly.RAST.CDS.2265 and bin41_SPAdes_re-assembly_contigs.fa_assembly.RAST.CDS.991_mRNA and bin41_SPAdes_re-assembly_contigs.fa_assembly.RAST.CDS.428_mRNA and bin41_SPAdes_re-assembly_contigs.fa_assembly.RAST.CDS.761 and bin41_SPAdes_re-assembly_contigs.fa_assembly.RAST.CDS.670_mRNA and bin41_SPAdes_re-assembly_contigs.fa_assembly.RAST.CDS.1007 and bin41_SPAdes_re-assembly_contigs.fa_assembly.RAST.CDS.297_mRNA and bin41_SPAdes_re-assembly_contigs.fa_assembly.RAST.CDS.2119_mRNA and bin41_SPAdes_re-assembly_contigs.fa_assembly.RAST.CDS.649 and bin41_SPAdes_re-assembly_contigs.fa_assembly.RAST.CDS.1951_mRNA and bin41_SPAdes_re-assembly_contigs.fa_assembly.RAST.CDS.672 and bin41_SPAdes_re-assembly_contigs.fa_assembly.RAST.CDS.2055 and bin41_SPAdes_re-assembly_contigs.fa_assembly.RAST.CDS.2060 and bin41_SPAdes_re-assembly_contigs.fa_assembly.RAST.CDS.676 and bin41_SPAdes_re-assembly_contigs.fa_assembly.RAST.CDS.2004 and bin41_SPAdes_re-assembly_contigs.fa_assembly.RAST.CDS.2004_mRNA and bin41_SPAdes_re-assembly_contigs.fa_assembly.RAST.CDS.1946_mRNA and bin41_SPAdes_re-assembly_contigs.fa_assembly.RAST.CDS.413 and bin41_SPAdes_re-assembly_contigs.fa_assembly.RAST.CDS.2117 and bin41_SPAdes_re-assembly_contigs.fa_assembly.RAST.CDS.1381 and bin41_SPAdes_re-assembly_contigs.fa_assembly.RAST.CDS.673 and bin41_SPAdes_re-assembly_contigs.fa_assembly.RAST.CDS.1867_mRNA and bin41_SPAdes_re-assembly_contigs.fa_assembly.RAST.CDS.761_mRNA and bin41_SPAdes_re-assembly_contigs.fa_assembly.RAST.CDS.680_mRNA and bin41_SPAdes_re-assembly_contigs.fa_assembly.RAST.CDS.2056 and bin41_SPAdes_re-assembly_contigs.fa_assembly.RAST.CDS.399_mRNA and bin41_SPAdes_re-assembly_contigs.fa_assembly.RAST.CDS.679_mRNA and bin41_SPAdes_re-assembly_contigs.fa_assembly.RAST.CDS.2064_mRNA and bin41_SPAdes_re-assembly_contigs.fa_assembly.RAST.CDS.2021 and bin41_SPAdes_re-assembly_contigs.fa_assembly.RAST.CDS.616 and bin41_SPAdes_re-assembly_contigs.fa_assembly.RAST.CDS.651_mRNA and bin41_SPAdes_re-assembly_contigs.fa_assembly.RAST.CDS.94 and bin41_SPAdes_re-assembly_contigs.fa_assembly.RAST.CDS.1949_mRNA and bin41_SPAdes_re-assembly_contigs.fa_assembly.RAST.CDS.784 and bin41_SPAdes_re-assembly_contigs.fa_assembly.RAST.CDS.1768_mRNA and bin41_SPAdes_re-assembly_contigs.fa_assembly.RAST.CDS.1948_mRNA and bin41_SPAdes_re-assembly_contigs.fa_assembly.RAST.CDS.1381_mRNA and bin41_SPAdes_re-assembly_contigs.fa_assembly.RAST.CDS.617_mRNA and bin41_SPAdes_re-assembly_contigs.fa_assembly.RAST.CDS.1382_mRNA and bin41_SPAdes_re-assembly_contigs.fa_assembly.RAST.CDS.1768 and bin41_SPAdes_re-assembly_contigs.fa_assembly.RAST.CDS.2119 and bin41_SPAdes_re-assembly_contigs.fa_assembly.RAST.CDS.2116 and bin41_SPAdes_re-assembly_contigs.fa_assembly.RAST.CDS.991 and bin41_SPAdes_re-assembly_contigs.fa_assembly.RAST.CDS.1007_mRNA and bin41_SPAdes_re-assembly_contigs.fa_assembly.RAST.CDS.400 and bin41_SPAdes_re-assembly_contigs.fa_assembly.RAST.CDS.1051_mRNA and bin41_SPAdes_re-assembly_contigs.fa_assembly.RAST.CDS.792 and bin41_SPAdes_re-assembly_contigs.fa_assembly.RAST.CDS.1373 and bin41_SPAdes_re-assembly_contigs.fa_assembly.RAST.CDS.413_mRNA and bin41_SPAdes_re-assembly_contigs.fa_assembly.RAST.CDS.1134_mRNA and bin41_SPAdes_re-assembly_contigs.fa_assembly.RAST.CDS.617 and bin41_SPAdes_re-assembly_contigs.fa_assembly.RAST.CDS.1363 and bin41_SPAdes_re-assembly_contigs.fa_assembly.RAST.CDS.401_mRNA and bin41_SPAdes_re-assembly_contigs.fa_assembly.RAST.CDS.1363_mRNA and bin41_SPAdes_re-assembly_contigs.fa_assembly.RAST.CDS.1384_mRNA and bin41_SPAdes_re-assembly_contigs.fa_assembly.RAST.CDS.678 and bin41_SPAdes_re-assembly_contigs.fa_assembly.RAST.CDS.1947 and bin41_SPAdes_re-assembly_contigs.fa_assembly.RAST.CDS.399 and bin41_SPAdes_re-assembly_contigs.fa_assembly.RAST.CDS.665_mRNA and bin41_SPAdes_re-assembly_contigs.fa_assembly.RAST.CDS.615 and bin41_SPAdes_re-assembly_contigs.fa_assembly.RAST.CDS.671 and bin41_SPAdes_re-assembly_contigs.fa_assembly.RAST.CDS.792_mRNA and bin41_SPAdes_re-assembly_contigs.fa_assembly.RAST.CDS.674 and bin41_SPAdes_re-assembly_contigs.fa_assembly.RAST.CDS.2265_mRNA and bin41_SPAdes_re-assembly_contigs.fa_assembly.RAST.CDS.664 and bin41_SPAdes_re-assembly_contigs.fa_assembly.RAST.CDS.672_mRNA and bin41_SPAdes_re-assembly_contigs.fa_assembly.RAST.CDS.2021_mRNA and bin41_SPAdes_re-assembly_contigs.fa_assembly.RAST.CDS.1030_mRNA and bin41_SPAdes_re-assembly_contigs.fa_assembly.RAST.CDS.1951 and bin41_SPAdes_re-assembly_contigs.fa_assembly.RAST.CDS.714_mRNA and bin41_SPAdes_re-assembly_contigs.fa_assembly.RAST.CDS.671_mRNA and bin41_SPAdes_re-assembly_contigs.fa_assembly.RAST.CDS.2273_mRNA and bin41_SPAdes_re-assembly_contigs.fa_assembly.RAST.CDS.661 and bin41_SPAdes_re-assembly_contigs.fa_assembly.RAST.CDS.2117_mRNA and bin41_SPAdes_re-assembly_contigs.fa_assembly.RAST.CDS.2116_mRNA and bin41_SPAdes_re-assembly_contigs.fa_assembly.RAST.CDS.297 and bin41_SPAdes_re-assembly_contigs.fa_assembly.RAST.CDS.675 and bin41_SPAdes_re-assembly_contigs.fa_assembly.RAST.CDS.2271 and bin41_SPAdes_re-assembly_contigs.fa_assembly.RAST.CDS.2055_mRNA and bin41_SPAdes_re-assembly_contigs.fa_assembly.RAST.CDS.1134 and bin41_SPAdes_re-assembly_contigs.fa_assembly.RAST.CDS.402 and bin41_SPAdes_re-assembly_contigs.fa_assembly.RAST.CDS.670 and bin41_SPAdes_re-assembly_contigs.fa_assembly.RAST.CDS.1384 and bin41_SPAdes_re-assembly_contigs.fa_assembly.RAST.CDS.665 and bin41_SPAdes_re-assembly_contigs.fa_assembly.RAST.CDS.682 and bin41_SPAdes_re-assembly_contigs.fa_assembly.RAST.CDS.677
   MetaNetX MNXR134852

14. Gly-Leu aminopeptidase, EC 3.4.11.2
   H2O + Gly-Leu ⇌ Glycine + L-Leucine  (cytosol)
   Genes: (bin41_SPAdes_re-assembly_contigs.fa_assembly.RAST.CDS.668 and bin41_SPAdes_re-assembly_contigs.fa_assembly.RAST.CDS.668_mRNA) or bin41_SPAdes_re-assembly_contigs.fa_assembly.RAST.CDS.2048 or bin41_SPAdes_re-assembly_contigs.fa_assembly.RAST.CDS.2048
   MetaNetX MNXR100349

15. aminopeptidase, EC 3.4.13.18
   H2O + Gly-Met ⇌ Glycine + L-Methionine  (cytosol)
   Genes: (bin41_SPAdes_re-assembly_contigs.fa_assembly.RAST.CDS.668 and bin41_SPAdes_re-assembly_contigs.fa_assembly.RAST.CDS.668_mRNA) or bin41_SPAdes_re-assembly_contigs.fa_assembly.RAST.CDS.2048 or bin41_SPAdes_re-assembly_contigs.fa_assembly.RAST.CDS.2048
   Rhea 37324; MetaNetX MNXR123343

16. methionyl aminopeptidase
   H2O + gly-asn-L ⇌ Glycine + L-Asparagine  (cytosol)
   Genes: (bin41_SPAdes_re-assembly_contigs.fa_assembly.RAST.CDS.668 and bin41_SPAdes_re-assembly_contigs.fa_assembly.RAST.CDS.668_mRNA) or bin41_SPAdes_re-assembly_contigs.fa_assembly.RAST.CDS.2048 or bin41_SPAdes_re-assembly_contigs.fa_assembly.RAST.CDS.2048
   MetaNetX MNXR137145

17. methionyl aminopeptidase
   H2O + H+ + met-L-ala-L ⇌ L-Alanine + L-Methionine  (cytosol)
   Genes: (bin41_SPAdes_re-assembly_contigs.fa_assembly.RAST.CDS.668 and bin41_SPAdes_re-assembly_contigs.fa_assembly.RAST.CDS.668_mRNA) or bin41_SPAdes_re-assembly_contigs.fa_assembly.RAST.CDS.2048 or bin41_SPAdes_re-assembly_contigs.fa_assembly.RAST.CDS.2048
   MetaNetX MNXR137141

18. methionyl aminopeptidase
   H2O + ala-L-Thr-L ⇌ L-Alanine + L-Threonine  (cytosol)
   Genes: (bin41_SPAdes_re-assembly_contigs.fa_assembly.RAST.CDS.668 and bin41_SPAdes_re-assembly_contigs.fa_assembly.RAST.CDS.668_mRNA) or bin41_SPAdes_re-assembly_contigs.fa_assembly.RAST.CDS.2048 or bin41_SPAdes_re-assembly_contigs.fa_assembly.RAST.CDS.2048
   MetaNetX MNXR137144

19. methionyl aminopeptidase
   H2O + ala-L-glu-L ⇌ L-Glutamate + L-Alanine  (cytosol)
   Genes: (bin41_SPAdes_re-assembly_contigs.fa_assembly.RAST.CDS.668 and bin41_SPAdes_re-assembly_contigs.fa_assembly.RAST.CDS.668_mRNA) or bin41_SPAdes_re-assembly_contigs.fa_assembly.RAST.CDS.2048 or bin41_SPAdes_re-assembly_contigs.fa_assembly.RAST.CDS.2048
   MetaNetX MNXR137143

20. 10-Formyltetrahydrofolate:L-glutamate ligase (ADP-forming), EC 6.3.2.12, 6.3.2.17
   ATP + L-Glutamate + 10-Formyltetrahydrofolate → ADP + Phosphate + H+ + 10-Formyl-THF-L-glutamate  (cytosol)
   Genes: bin41_SPAdes_re-assembly_contigs.fa_assembly.RAST.CDS.1848
   KEGG R01654; MetaNetX MNXR139056, MNXR141897

21. aminopeptidase, EC 3.4.13.18
   H2O + ala-L-asp-L ⇌ L-Alanine + L-Aspartate  (cytosol)
   Genes: (bin41_SPAdes_re-assembly_contigs.fa_assembly.RAST.CDS.668 and bin41_SPAdes_re-assembly_contigs.fa_assembly.RAST.CDS.668_mRNA) or bin41_SPAdes_re-assembly_contigs.fa_assembly.RAST.CDS.2048 or bin41_SPAdes_re-assembly_contigs.fa_assembly.RAST.CDS.2048
   Rhea 37268; MetaNetX MNXR123344

22. aminopeptidase, EC 3.4.13.18
   H2O + Ala-His ⇌ L-Alanine + L-Histidine  (cytosol)
   Genes: (bin41_SPAdes_re-assembly_contigs.fa_assembly.RAST.CDS.668 and bin41_SPAdes_re-assembly_contigs.fa_assembly.RAST.CDS.668_mRNA) or bin41_SPAdes_re-assembly_contigs.fa_assembly.RAST.CDS.2048 or bin41_SPAdes_re-assembly_contigs.fa_assembly.RAST.CDS.2048
   Rhea 37284; MetaNetX MNXR142490, MNXR123347

23. 13-methyl-3-oxo-tetra-decanoyl-ACP:NADP+ oxidoreductase, EC 1.1.1.0
   NADPH + H+ + 13-methyl-3-oxo-tetra-decanoyl-ACP ⇌ NADP + 13-methyl-3-hydroxy-tetra-decanoyl-ACP  (cytosol)
   Genes: bin41_SPAdes_re-assembly_contigs.fa_assembly.RAST.CDS.218_mRNA and bin41_SPAdes_re-assembly_contigs.fa_assembly.RAST.CDS.218
   MetaNetX MNXR134898

24. 8-methyl-3-oxo-nonanoyl-ACP:NADP+ oxidoreductase, EC 1.1.1.0
   NADPH + H+ + 8-methyl-3-oxo-nonanoyl-ACP ⇌ NADP + 8-methyl-3-hydroxy-nonanoyl-ACP  (cytosol)
   Genes: bin41_SPAdes_re-assembly_contigs.fa_assembly.RAST.CDS.218_mRNA and bin41_SPAdes_re-assembly_contigs.fa_assembly.RAST.CDS.218
   MetaNetX MNXR134915

25. NAD kinase (dTTP), EC 2.7.1.23
   NAD + TTP → NADP + H+ + dTDP  (cytosol)
   Genes: bin41_SPAdes_re-assembly_contigs.fa_assembly.RAST.CDS.388_mRNA and bin41_SPAdes_re-assembly_contigs.fa_assembly.RAST.CDS.388
   MetaNetX MNXR142368

26. methionyl aminopeptidase
   H2O + gly-pro-L → Glycine + L-Proline  (cytosol)
   Genes: (bin41_SPAdes_re-assembly_contigs.fa_assembly.RAST.CDS.668 and bin41_SPAdes_re-assembly_contigs.fa_assembly.RAST.CDS.668_mRNA) or bin41_SPAdes_re-assembly_contigs.fa_assembly.RAST.CDS.2048 or bin41_SPAdes_re-assembly_contigs.fa_assembly.RAST.CDS.2048
   MetaNetX MNXR137142

27. FACOAL150(anteiso), EC 6.2.1.3
   ATP + CoA + fa4 → PPi + AMP + fa4coa  (cytosol)
   Genes: bin41_SPAdes_re-assembly_contigs.fa_assembly.RAST.CDS.62_mRNA and bin41_SPAdes_re-assembly_contigs.fa_assembly.RAST.CDS.538_mRNA and bin41_SPAdes_re-assembly_contigs.fa_assembly.RAST.CDS.1189 and bin41_SPAdes_re-assembly_contigs.fa_assembly.RAST.CDS.62 and bin41_SPAdes_re-assembly_contigs.fa_assembly.RAST.CDS.538 and bin41_SPAdes_re-assembly_contigs.fa_assembly.RAST.CDS.1653 and bin41_SPAdes_re-assembly_contigs.fa_assembly.RAST.CDS.1653_mRNA and bin41_SPAdes_re-assembly_contigs.fa_assembly.RAST.CDS.1189_mRNA
   MetaNetX MNXR134816

28. isotetradecanoyl-phosphatidate cytidylyltransferase, EC 2.7.7.41
   CTP + 1,2-diisotetradecanoyl-sn-glycerol 3-phosphate → PPi + H+ + CDP-1,2-diisotetradecanoylglycerol  (cytosol)
   Genes: bin41_SPAdes_re-assembly_contigs.fa_assembly.RAST.CDS.1408_mRNA and bin41_SPAdes_re-assembly_contigs.fa_assembly.RAST.CDS.1408
   MetaNetX MNXR136218

29. isotetradecanoyl-CDPdiacylglycerol-serine O-phosphatidyltransferase, EC 2.7.8.8
   L-Serine + CDP-1,2-diisotetradecanoylglycerol → CMP + 2 H+ + Diisotetradecanoylphosphatidylserine  (cytosol)
   Genes: bin41_SPAdes_re-assembly_contigs.fa_assembly.RAST.CDS.912 and bin41_SPAdes_re-assembly_contigs.fa_assembly.RAST.CDS.912_mRNA
   MetaNetX MNXR136224

30. isotetradecanoyl-phosphatidylserine decarboxylase, EC 4.1.1.65
   2 H+ + Diisotetradecanoylphosphatidylserine → CO2 + Diisotetradecanoylphosphatidylethanolamine  (cytosol)
   Genes: bin41_SPAdes_re-assembly_contigs.fa_assembly.RAST.CDS.1407 and bin41_SPAdes_re-assembly_contigs.fa_assembly.RAST.CDS.1407_mRNA
   MetaNetX MNXR136230

31. 4-methyl-3-oxo-pentanoyl-ACP:NADP+ oxidoreductase, EC 1.1.1.0
   NADPH + H+ + 4-methyl-3-oxo-pentanoyl-ACP ⇌ NADP + 4-methyl-3-hydroxy-pentanoyl-ACP  (cytosol)
   Genes: bin41_SPAdes_re-assembly_contigs.fa_assembly.RAST.CDS.218_mRNA and bin41_SPAdes_re-assembly_contigs.fa_assembly.RAST.CDS.218
   MetaNetX MNXR134907

32. 10-methyl-3-oxo-undecanoyl-ACP:NADP+ oxidoreductase, EC 1.1.1.0
   NADPH + H+ + 10-methyl-3-oxo-undecanoyl-ACP ⇌ NADP + 10-methyl-3-hydroxy-undecanoyl-ACP  (cytosol)
   Genes: bin41_SPAdes_re-assembly_contigs.fa_assembly.RAST.CDS.218_mRNA and bin41_SPAdes_re-assembly_contigs.fa_assembly.RAST.CDS.218
   MetaNetX MNXR134919

33. 5-methyl-3-oxo-hexanoyl-ACP:NADP+ oxidoreductase, EC 1.1.1.0
   NADPH + H+ + 5-methyl-3-oxo-hexanoyl-ACP ⇌ NADP + 5-methyl-3-hydroxy-hexanoyl-ACP  (cytosol)
   Genes: bin41_SPAdes_re-assembly_contigs.fa_assembly.RAST.CDS.218_mRNA and bin41_SPAdes_re-assembly_contigs.fa_assembly.RAST.CDS.218
   MetaNetX MNXR134882

34. 5-methyl-3-hydroxy-hexanoyl-ACP hydro-lyase, EC 4.2.1.0
   5-methyl-3-hydroxy-hexanoyl-ACP ⇌ H2O + 5-methyl-trans-hex-2-enoyl-ACP  (cytosol)
   Genes: bin41_SPAdes_re-assembly_contigs.fa_assembly.RAST.CDS.776 and bin41_SPAdes_re-assembly_contigs.fa_assembly.RAST.CDS.1310_mRNA and bin41_SPAdes_re-assembly_contigs.fa_assembly.RAST.CDS.1310
   MetaNetX MNXR134883

35. 7-methyl-3-oxo-octanoyl-ACP:NADP+ oxidoreductase, EC 1.1.1.0
   NADPH + H+ + 7-methyl-3-oxo-octanoyl-ACP ⇌ NADP + 7-methyl-3-hydroxy-octanoyl-ACP  (cytosol)
   Genes: bin41_SPAdes_re-assembly_contigs.fa_assembly.RAST.CDS.218_mRNA and bin41_SPAdes_re-assembly_contigs.fa_assembly.RAST.CDS.218
   MetaNetX MNXR134886

36. 7-methyl-3-hydroxy-octanoyl-ACP hydro-lyase, EC 4.2.1.0
   7-methyl-3-hydroxy-octanoyl-ACP ⇌ H2O + 7-methyl-trans-oct-2-enoyl-ACP  (cytosol)
   Genes: bin41_SPAdes_re-assembly_contigs.fa_assembly.RAST.CDS.776 and bin41_SPAdes_re-assembly_contigs.fa_assembly.RAST.CDS.1310_mRNA and bin41_SPAdes_re-assembly_contigs.fa_assembly.RAST.CDS.1310
   MetaNetX MNXR134887

37. aldehyde dehydrogenase (aminoacetaldehyde, NAD)
   H2O + NAD + Aminoacetaldehyde → NADH + Glycine + 2 H+  (cytosol)
   Genes: bin41_SPAdes_re-assembly_contigs.fa_assembly.RAST.CDS.1699 and bin41_SPAdes_re-assembly_contigs.fa_assembly.RAST.CDS.1699_mRNA
   Rhea 16186; MetaNetX MNXR95752

38. aminopeptidase, EC 3.4.13.18
   H2O + Ala-Leu → L-Alanine + L-Leucine  (cytosol)
   Genes: (bin41_SPAdes_re-assembly_contigs.fa_assembly.RAST.CDS.668 and bin41_SPAdes_re-assembly_contigs.fa_assembly.RAST.CDS.668_mRNA) or bin41_SPAdes_re-assembly_contigs.fa_assembly.RAST.CDS.2048 or bin41_SPAdes_re-assembly_contigs.fa_assembly.RAST.CDS.2048
   Rhea 37292; MetaNetX MNXR123348

39. FACOAL170(anteiso), EC 6.2.1.3
   ATP + CoA + fa12 → PPi + AMP + fa12coa  (cytosol)
   Genes: bin41_SPAdes_re-assembly_contigs.fa_assembly.RAST.CDS.62_mRNA and bin41_SPAdes_re-assembly_contigs.fa_assembly.RAST.CDS.538_mRNA and bin41_SPAdes_re-assembly_contigs.fa_assembly.RAST.CDS.1189 and bin41_SPAdes_re-assembly_contigs.fa_assembly.RAST.CDS.62 and bin41_SPAdes_re-assembly_contigs.fa_assembly.RAST.CDS.538 and bin41_SPAdes_re-assembly_contigs.fa_assembly.RAST.CDS.1653 and bin41_SPAdes_re-assembly_contigs.fa_assembly.RAST.CDS.1653_mRNA and bin41_SPAdes_re-assembly_contigs.fa_assembly.RAST.CDS.1189_mRNA
   MetaNetX MNXR134819

40. 14-methyl-3-oxo-pentadecanoyl-ACP:NADP+ oxidoreductase, EC 1.1.1.0
   NADPH + H+ + 14-methyl-3-oxo-pentadecanoyl-ACP ⇌ NADP + 14-methyl-3-hydroxy-pentadecanoyl-ACP  (cytosol)
   Genes: bin41_SPAdes_re-assembly_contigs.fa_assembly.RAST.CDS.218_mRNA and bin41_SPAdes_re-assembly_contigs.fa_assembly.RAST.CDS.218
   MetaNetX MNXR134927